Glycine, serine, alanine, and threonine metabolism in Bifidobacterium animalis subsp lactis B420
Subsystem of AGORA2 Bifidobacterium animalis subsp lactis B420, a genome-scale metabolic model of Bifidobacterium animalis subsp lactis B420, version 2.01. It holds 15 reactions and 19 genes.

1. aspartate kinase, irreversible
   L-aspartate + ATP => 4-Phospho-L-aspartate + ADP  (cytosol)
   Genes: 1168290.3.214.peg or 1168290.3.215.peg

2. aspartate-semialdehyde dehydrogenase, EC 1.2.1.11
   L-Aspartate 4-semialdehyde + NADP+ + phosphate <=> 4-Phospho-L-aspartate + H+ + NADPH  (cytosol)
   Genes: 1168290.3.216_2.peg

3. choline dehydrogenase, EC 1.1.1.-, 1.1.1.1
   Choline + NAD+ => betaine aldehyde + H+ + NADH  (cytosol)
   Genes: WP_014482678.1 or W7Y_RS01890 or W7Y_RS00620

4. glycine cleavage complex, EC 2.1.2.10
   S-Aminomethyldihydrolipoylprotein + 5,6,7,8-Tetrahydrofolate => Dihydrolipolprotein + 5,10-Methylenetetrahydrofolate + Ammonium  (cytosol)
   Genes: W7Y_RS06770 and unknown gene

5. glycine-cleavage complex, EC 1.8.1.4
   Dihydrolipolprotein + NAD+ => H+ + Lipoylprotein + NADH  (cytosol)
   Genes: (WP_004218108.1 or W7Y_RS03470) or (W7Y_RS06770 and unknown genes and W7Y_RS06770 and unknown gene)

6. homoserine dehydrogenase (NADH), EC 1.1.1.3
   L-homoserine + NAD+ <=> L-Aspartate 4-semialdehyde + H+ + NADH  (cytosol)
   Genes: 1168290.3.1399.peg

7. homoserine dehydrogenase (NADPH), EC 1.1.1.3
   L-homoserine + NADP+ <=> L-Aspartate 4-semialdehyde + H+ + NADPH  (cytosol)
   Genes: 1168290.3.1399.peg

8. homoserine kinase, EC 2.7.1.39
   ATP + L-homoserine => ADP + H+ + O-phosphonato-L-homoserine(2-)  (cytosol)
   Genes: 1168290.3.1398_6.peg

9. Threonine Synthase, EC 4.2.3.1
   H2O + O-phosphonato-L-homoserine(2-) => phosphate + L-threonine  (cytosol)
   Genes: 1168290.3.741.peg

10. Threonine aldolase
   L-threonine => Acetaldehyde + Glycine  (cytosol)
   Genes: 1168290.3.618.peg

11. L-Threonine Deaminase, EC 4.3.1.19
   L-threonine => 2-Oxobutanoate + Ammonium  (cytosol)
   Genes: 1168290.3.1563_2.peg

12. Phosphoserine Transaminase, EC 2.6.1.52
   3-phosphonatooxypyruvate(3-) + L-glutamate => 2-Oxoglutarate + O-Phospho-L-serine  (cytosol)
   Genes: 1168290.3.455_2.peg

13. Phosphoserine Phosphatase (L-Serine), EC 3.1.3.3
   H2O + O-Phospho-L-serine => phosphate + L-serine  (cytosol)
   Genes: 1168290.3.639_4.peg

14. L-Serine hydro-lyase (adding homocysteine)
   Hydrogen sulfide + L-serine => L-cysteine + H2O  (cytosol)
   Genes: WP_004218807.1 or W7Y_RS02810

15. serine-pyruvate aminotransferase, EC 2.6.1.51
   Pyruvate + L-serine <=> L-alanine + 3-hydroxypyruvate  (cytosol)
   Genes: WP_012619622.1 and unknown gene